Histidine metabolism in an organism or community that the file does not name
Subsystem of bin26.fa_assembly.RAST.mdl (vicru93/Community-scale-metabolic-modelling-in-AD), a genome-scale metabolic model of an organism or community that the file does not name. It holds 11 reactions and 18 genes.
The model file names no subsystems; reactions are grouped by the subsystem or pathway that their identifiers have in BiGG, VMH, KEGG or MetaCyc, so a group may be only a fragment of its pathway.

1. 5-Amino-2-oxopentanoate:2-oxoglutarate aminotransferase (rxn02320_c0), EC 2.6.1.9
   2-Oxoglutarate + L-histidinol-phosphate <-> L-Glutamate + imidazole acetol-phosphate  (cytosol)
   Genes: bin26.fa_assembly.RAST.CDS.1464 and bin26.fa_assembly.RAST.CDS.1464_mRNA

2. 1-(5-phospho-D-ribosyl)-ATP:diphosphate phospho-alpha-D-ribosyl-transferase (rxn00789_c0), EC 2.4.2.17
   ATP + PRPP -> PPi + H+ + Phosphoribosyl-ATP  (cytosol)
   Genes: (bin26.fa_assembly.RAST.CDS.1461_mRNA and bin26.fa_assembly.RAST.CDS.1461) or (bin26.fa_assembly.RAST.CDS.1462 and bin26.fa_assembly.RAST.CDS.2995)

3. Phosphoribosyl-ATP pyrophosphohydrolase (rxn02834_c0), EC 3.6.1.31
   H2O + Phosphoribosyl-ATP -> PPi + 2 H+ + Phosphoribosyl-AMP  (cytosol)

4. 1-(5-phospho-D-ribosyl)-AMP 1,6-hydrolase (rxn02835_c0), EC 3.5.4.19
   Phosphoribosyl-AMP + H2O -> phosphoribosylformiminoaicar-phosphate  (cytosol)

5. N-(5'-Phospho-D-ribosylformimino)-5-amino-1- (5''-phospho-D-ribosyl)-4-imidazolecarboxamide ketol-isomerase (rxn03175_c0), EC 5.3.1.16
   H+ + phosphoribosylformiminoaicar-phosphate <-> phosphoribulosylformimino-AICAR-phosphate  (cytosol)
   Genes: bin26.fa_assembly.RAST.CDS.1062_mRNA and bin26.fa_assembly.RAST.CDS.1062

6. Imidazole-glycerol-3-phosphate synthase (rxn03135_c0), EC 4.1.3.-, 4.3.2.10, 2.4.2.-
   L-Glutamine + phosphoribulosylformimino-AICAR-phosphate -> L-Glutamate + 2 H+ + D-erythro-imidazol-glycerol-phosphate + AICAR  (cytosol)
   Genes: bin26.fa_assembly.RAST.CDS.1063 and bin26.fa_assembly.RAST.CDS.1061_mRNA and bin26.fa_assembly.RAST.CDS.1063_mRNA and bin26.fa_assembly.RAST.CDS.1061

7. D-erythro-1-(Imidazol-4-yl)glycerol 3-phosphate hydro-lyase (rxn02473_c0), EC 4.2.1.19
   D-erythro-imidazol-glycerol-phosphate -> H2O + imidazole acetol-phosphate  (cytosol)
   Genes: bin26.fa_assembly.RAST.CDS.1465 and bin26.fa_assembly.RAST.CDS.1465_mRNA

8. L-Histidinol-phosphate phosphohydrolase (rxn02160_c0), EC 3.1.3.15
   H2O + L-histidinol-phosphate -> Phosphate + L-Histidinol  (cytosol)

9. L-Histidinol:NAD+ oxidoreductase (rxn02159_c0), EC 1.1.1.23
   NAD + L-Histidinol <-> NADH + H+ + L-Histidinal  (cytosol)
   Genes: bin26.fa_assembly.RAST.CDS.1463_mRNA and bin26.fa_assembly.RAST.CDS.1463

10. L-Histidinal:NAD+ oxidoreductase (rxn00863_c0), EC 1.1.1.23
   H2O + NAD + L-Histidinal -> NADH + 2 H+ + L-Histidine  (cytosol)
   Genes: bin26.fa_assembly.RAST.CDS.1463_mRNA and bin26.fa_assembly.RAST.CDS.1463

11. L-histidine ammonia-lyase (urocanate-forming) (rxn00867_c0), EC 4.3.1.3
   L-Histidine -> NH3 + Urocanate  (cytosol)
   Genes: bin26.fa_assembly.RAST.CDS.148_mRNA and bin26.fa_assembly.RAST.CDS.148

Genes: bin26.fa_assembly.RAST.CDS.1464, bin26.fa_assembly.RAST.CDS.1464_mRNA, bin26.fa_assembly.RAST.CDS.148_mRNA, bin26.fa_assembly.RAST.CDS.148, bin26.fa_assembly.RAST.CDS.1461_mRNA, bin26.fa_assembly.RAST.CDS.1461, bin26.fa_assembly.RAST.CDS.1462, bin26.fa_assembly.RAST.CDS.2995, bin26.fa_assembly.RAST.CDS.1463_mRNA, bin26.fa_assembly.RAST.CDS.1463, bin26.fa_assembly.RAST.CDS.1062_mRNA, bin26.fa_assembly.RAST.CDS.1062, bin26.fa_assembly.RAST.CDS.1063, bin26.fa_assembly.RAST.CDS.1061_mRNA, bin26.fa_assembly.RAST.CDS.1063_mRNA, bin26.fa_assembly.RAST.CDS.1061, bin26.fa_assembly.RAST.CDS.1465, bin26.fa_assembly.RAST.CDS.1465_mRNA